Tyrosine, Tryptophan, and Phenylalanine Metabolism in an organism or community that the file does not name
Subsystem of lane122s000607_bin.3.o (franciscozorrilla/soil_auxo), a genome-scale metabolic model of an organism or community that the file does not name. It holds 17 reactions and 9 genes.
The model file names no subsystems; reactions are grouped by the subsystem or pathway that their identifiers have in BiGG, VMH, KEGG or MetaCyc, so a group may be only a fragment of its pathway.

- D-Erythrose 4-phosphate + H2O + Phosphoenolpyruvate → 2-Dehydro-3-deoxy-D-arabino-heptonate 7-phosphate + Phosphate in the cytosol. 3-deoxy-D-arabino-heptulosonate 7-phosphate synthetase (EC 2.5.1.54), encoded by k141_588341_flag_1_multi_3_0000_len_4715_2.
- 2-Dehydro-3-deoxy-D-arabino-heptonate 7-phosphate → 3-Dehydroquinate + Phosphate in the cytosol. 3-dehydroquinate synthase (EC 4.2.3.4), no gene assigned.
- 3-Dehydroquinate → 3-Dehydroshikimate + H2O in the cytosol. 3-dehydroquinate dehydratase, irreversible (EC 4.2.1.10), no gene assigned.
- 3-Dehydroshikimate + H+ + Nicotinamide adenine dinucleotide phosphate - reduced ⇌ Nicotinamide adenine dinucleotide phosphate + Shikimate in the cytosol. Shikimate dehydrogenase (EC 1.1.1.25, 1.1.1.282), encoded by k141_572204_flag_1_multi_2_0000_len_2442_2.
- ATP + Shikimate → ADP + H+ + Shikimate 5-phosphate in the cytosol. Shikimate kinase (EC 2.7.1.71), no gene assigned.
- Phosphoenolpyruvate + Shikimate 5-phosphate ⇌ 5-O-(1-Carboxyvinyl)-3-phosphoshikimate + Phosphate in the cytosol. 3-phosphoshikimate 1-carboxyvinyltransferase (EC 2.5.1.19), encoded by k141_356425_flag_1_multi_2_0000_len_6467_10.
- 5-O-(1-Carboxyvinyl)-3-phosphoshikimate → Chorismate + Phosphate in the cytosol. Chorismate synthase (EC 4.2.3.5), no gene assigned.
- Chorismate + L-Glutamine → Anthranilate + L-Glutamate + H+ + Pyruvate in the cytosol. Anthranilate synthase (EC 4.1.3.27), encoded by k141_103503_flag_1_multi_2_0000_len_2162_1.
- Anthranilate + 5-Phospho-alpha-D-ribose 1-diphosphate → Diphosphate + N-(5-Phospho-D-ribosyl)anthranilate in the cytosol. Anthranilate phosphoribosyltransferase (EC 2.4.2.18), no gene assigned.
- N-(5-Phospho-D-ribosyl)anthranilate → 1-(2-Carboxyphenylamino)-1-deoxy-D-ribulose 5-phosphate in the cytosol. Phosphoribosylanthranilate isomerase (irreversible) (EC 5.3.1.24), no gene assigned.
- 1-(2-Carboxyphenylamino)-1-deoxy-D-ribulose 5-phosphate + H+ → C'-(3-Indolyl)-glycerol 3-phosphate + CO2 + H2O in the cytosol. Indole-3-glycerol-phosphate synthase (EC 4.1.1.48), no gene assigned.
- C'-(3-Indolyl)-glycerol 3-phosphate + L-Serine → Glyceraldehyde 3-phosphate + H2O + L-Tryptophan in the cytosol. Tryptophan synthase (indoleglycerol phosphate) (EC 4.2.1.20), encoded by k141_582482_flag_1_multi_3_0000_len_2458_3 or k141_582482_flag_1_multi_3_0000_len_2458_4 or (k141_582482_flag_1_multi_3_0000_len_2458_3 and k141_582482_flag_1_multi_3_0000_len_2458_4).
- C'-(3-Indolyl)-glycerol 3-phosphate → Glyceraldehyde 3-phosphate + Indole in the cytosol. Tryptophan synthase (indoleglycerol phosphate) (EC 4.1.2.8, 4.2.1.20), encoded by k141_582482_flag_1_multi_3_0000_len_2458_4.
- Indole + L-Serine → H2O + L-Tryptophan in the cytosol. Tryptophan synthase (indole) (EC 4.2.1.122, 4.2.1.20), encoded by k141_582482_flag_1_multi_3_0000_len_2458_4.
- 2-Oxoglutarate + L-Phenylalanine ⇌ L-Glutamate + Phenylpyruvate in the cytosol. Phenylalanine transaminase (EC 2.6.1.1, 2.6.1.5, 2.6.1.57, 2.6.1.9), encoded by k141_489154_flag_1_multi_4_0000_len_6193_7.
- Chorismate → Prephenate in the cytosol. Chorismate mutase (EC 5.4.99.5), encoded by k141_356425_flag_1_multi_2_0000_len_6467_8.
- Nicotinamide adenine dinucleotide + Prephenate → 3-(4-Hydroxyphenyl)pyruvate + CO2 + Nicotinamide adenine dinucleotide - reduced in the cytosol. Prephenate dehydrogenase (EC 1.3.1.12), encoded by k141_356425_flag_1_multi_2_0000_len_6467_9.